L-threonine degradation I in an organism or community that the file does not name
Subsystem of output_orthofinder_from_UTI89 (PaulineGHG/aucomana), a genome-scale metabolic model of an organism or community that the file does not name. It holds 3 reactions and 8 genes.

- 2-oxobutanoate + CoA -> propanoyl-CoA + formate in the cytosol. Keto-acid formate acetyltransferase, encoded by (SF0898) or (SF3154).
- propanoate + ATP <-> propanoyl phosphate + ADP in the cytosol. acetate kinase, encoded by (SF3155) or (SF2372).
- L-threonine -> (2Z)-2-aminobut-2-enoate + H2O + H+ in the cytosol. L-serine dehydratase 1, encoded by (SF3152) or (SF3157) or (SF1414) or (SF3847).